Chondroitin sulfate degradation in Homo sapiens
Subsystem of ecModel (SysBioChalmers/EnzymeConstrained_humanModels), a genome-scale metabolic model of Homo sapiens. It holds 104 reactions and 13 genes.

reaction | equation | compartment | EC | gene rule | PMID
HMR_7501 | chondroitin sulfate A (GalNAc4S-GlcA) proteoglycan + H2O → L-serine + chondroitin sulfate A (GalNAc4S-GlcA), free chain | lysosome | - | - | -
(No1) | chondroitin sulfate A (GalNAc4S-GlcA), free chain [lysosome] + H2O [lysosome] + 3.0799e-06 prot_P15848 [extracellular] → chondroitin sulfate A (GalNAc4S-GlcA), degradation product 1 [lysosome] + H+ [lysosome] + sulfate [lysosome] | several | - | ARSB | -
(arm) | chondroitin sulfate A (GalNAc4S-GlcA), degradation product 1 + H2O → pmet_HMR_7504 | lysosome | - | HEXB or HEXD or HEXA | -
(No1) | 2.0032e-07 prot_P07686 [extracellular] + pmet_HMR_7504 [lysosome] → chondroitin sulfate A (GalNAc4S-GlcA), degradation product 2 [lysosome] + N-acetylgalactosamine [lysosome] | several | - | HEXB | -
(No1) | chondroitin sulfate A (GalNAc4S-GlcA), degradation product 2 [lysosome] + H2O [lysosome] + 1.0064e-06 prot_P08236 [extracellular] → chondroitin sulfate A (GalNAc4S-GlcA), degradation product 3 [lysosome] + glucuronate [lysosome] | several | - | GUSB | -
(No1) | chondroitin sulfate A (GalNAc4S-GlcA), degradation product 3 [lysosome] + H2O [lysosome] + 3.0799e-06 prot_P15848 [extracellular] → chondroitin sulfate A (GalNAc4S-GlcA), degradation product 4 [lysosome] + H+ [lysosome] + sulfate [lysosome] | several | - | ARSB | -
(arm) | chondroitin sulfate A (GalNAc4S-GlcA), degradation product 4 + H2O → pmet_HMR_7507 | lysosome | - | HEXB or HYAL2 or HEXD or HYAL3 or HEXA | -
(No1) | 2.0032e-07 prot_P07686 [extracellular] + pmet_HMR_7507 [lysosome] → chondroitin sulfate A (GalNAc4S-GlcA), degradation product 5 [lysosome] + N-acetylgalactosamine [lysosome] | several | - | HEXB | -
(No2) | 2.0966e-06 prot_Q12891 [extracellular] + pmet_HMR_7507 [lysosome] → chondroitin sulfate A (GalNAc4S-GlcA), degradation product 5 [lysosome] + N-acetylgalactosamine [lysosome] | several | - | HYAL2 | -
(No3) | 2.0032e-07 prot_Q8WVB3 [extracellular] + pmet_HMR_7507 [lysosome] → chondroitin sulfate A (GalNAc4S-GlcA), degradation product 5 [lysosome] + N-acetylgalactosamine [lysosome] | several | - | HEXD | -
(No4) | 2.0966e-06 prot_O43820 [extracellular] + pmet_HMR_7507 [lysosome] → chondroitin sulfate A (GalNAc4S-GlcA), degradation product 5 [lysosome] + N-acetylgalactosamine [lysosome] | several | - | HYAL3 | -
(No5) | 2.0032e-07 prot_P06865 [extracellular] + pmet_HMR_7507 [lysosome] → chondroitin sulfate A (GalNAc4S-GlcA), degradation product 5 [lysosome] + N-acetylgalactosamine [lysosome] | several | - | HEXA | -
(No2) | 2.0032e-07 prot_Q8WVB3 [extracellular] + pmet_HMR_7504 [lysosome] → chondroitin sulfate A (GalNAc4S-GlcA), degradation product 2 [lysosome] + N-acetylgalactosamine [lysosome] | several | - | HEXD | -
(No3) | 2.0032e-07 prot_P06865 [extracellular] + pmet_HMR_7504 [lysosome] → chondroitin sulfate A (GalNAc4S-GlcA), degradation product 2 [lysosome] + N-acetylgalactosamine [lysosome] | several | - | HEXA | -
(arm) | chondroitin sulfate A (GalNAc4S-GlcA), free chain + 2 H2O → pmet_HMR_7503 | lysosome | - | HEXB or HYAL2 or HEXD or HYAL3 or HEXA | -
(No1) | 2.0032e-07 prot_P07686 [extracellular] + pmet_HMR_7503 [lysosome] → chondroitin sulfate A (GalNAc4S-GlcA), degradation product 2 [lysosome] + H+ [lysosome] + N-acetylgalactosamine [lysosome] + sulfate [lysosome] | several | - | HEXB | -
(No2) | pmet_HMR_7503 [lysosome] + 2.0966e-06 prot_Q12891 [extracellular] → chondroitin sulfate A (GalNAc4S-GlcA), degradation product 2 [lysosome] + H+ [lysosome] + N-acetylgalactosamine [lysosome] + sulfate [lysosome] | several | - | HYAL2 | -
(No3) | 2.0032e-07 prot_Q8WVB3 [extracellular] + pmet_HMR_7503 [lysosome] → chondroitin sulfate A (GalNAc4S-GlcA), degradation product 2 [lysosome] + H+ [lysosome] + N-acetylgalactosamine [lysosome] + sulfate [lysosome] | several | - | HEXD | -
(No4) | pmet_HMR_7503 [lysosome] + 2.0966e-06 prot_O43820 [extracellular] → chondroitin sulfate A (GalNAc4S-GlcA), degradation product 2 [lysosome] + H+ [lysosome] + N-acetylgalactosamine [lysosome] + sulfate [lysosome] | several | - | HYAL3 | -
(No5) | 2.0032e-07 prot_P06865 [extracellular] + pmet_HMR_7503 [lysosome] → chondroitin sulfate A (GalNAc4S-GlcA), degradation product 2 [lysosome] + H+ [lysosome] + N-acetylgalactosamine [lysosome] + sulfate [lysosome] | several | - | HEXA | -
HMR_7513 | chondroitin sulfate B - dermatan sulfate (IdoA2S-GalNAc4S) proteoglycan + H2O → L-serine + chondroitin sulfate B - dermatan sulfate (IdoA2S-GalNAc4S), free chain | lysosome | - | - | -
(No1) | chondroitin sulfate B - dermatan sulfate (IdoA2S-GalNAc4S), free chain [lysosome] + H2O [lysosome] + 3.0799e-06 prot_P15848 [extracellular] → chondroitin sulfate B - dermatan sulfate (IdoA2S-GalNAc4S), degradation product 1 [lysosome] + H+ [lysosome] + sulfate [lysosome] | several | - | ARSB | -
(arm) | chondroitin sulfate B - dermatan sulfate (IdoA2S-GalNAc4S), degradation product 1 + H2O → pmet_HMR_7516 | lysosome | - | HEXB or HEXD or HEXA | -
(No1) | 2.0032e-07 prot_P07686 [extracellular] + pmet_HMR_7516 [lysosome] → chondroitin sulfate B - dermatan sulfate (IdoA2S-GalNAc4S), degradation product 2 [lysosome] + N-acetylgalactosamine [lysosome] | several | - | HEXB | -
(No1) | chondroitin sulfate B - dermatan sulfate (IdoA2S-GalNAc4S), degradation product 2 [lysosome] + H2O [lysosome] + 1.2569e-06 prot_P22304 [extracellular] → chondroitin sulfate B - dermatan sulfate (IdoA2S-GalNAc4S), degradation product 3 [lysosome] + H+ [lysosome] + sulfate [lysosome] | several | - | IDS | -
(No1) | chondroitin sulfate B - dermatan sulfate (IdoA2S-GalNAc4S), degradation product 3 [lysosome] + H2O [lysosome] + 0.00033467 prot_P35475 [extracellular] → chondroitin sulfate A (GalNAc4S-GlcA), degradation product 3 [lysosome] + L-iduronic acid [lysosome] | several | - | IDUA | -
(No2) | 2.0032e-07 prot_Q8WVB3 [extracellular] + pmet_HMR_7516 [lysosome] → chondroitin sulfate B - dermatan sulfate (IdoA2S-GalNAc4S), degradation product 2 [lysosome] + N-acetylgalactosamine [lysosome] | several | - | HEXD | -
(No3) | 2.0032e-07 prot_P06865 [extracellular] + pmet_HMR_7516 [lysosome] → chondroitin sulfate B - dermatan sulfate (IdoA2S-GalNAc4S), degradation product 2 [lysosome] + N-acetylgalactosamine [lysosome] | several | - | HEXA | -
(arm) | chondroitin sulfate B - dermatan sulfate (IdoA2S-GalNAc4S), free chain + 2 H2O → pmet_HMR_7515 | lysosome | - | HEXB or HYAL2 or HEXD or HYAL3 or HEXA | -
(No1) | 2.0032e-07 prot_P07686 [extracellular] + pmet_HMR_7515 [lysosome] → chondroitin sulfate B - dermatan sulfate (IdoA2S-GalNAc4S), degradation product 2 [lysosome] + H+ [lysosome] + N-acetylgalactosamine [lysosome] + sulfate [lysosome] | several | - | HEXB | -
(No2) | 2.0966e-06 prot_Q12891 [extracellular] + pmet_HMR_7515 [lysosome] → chondroitin sulfate B - dermatan sulfate (IdoA2S-GalNAc4S), degradation product 2 [lysosome] + H+ [lysosome] + N-acetylgalactosamine [lysosome] + sulfate [lysosome] | several | - | HYAL2 | -
(No3) | 2.0032e-07 prot_Q8WVB3 [extracellular] + pmet_HMR_7515 [lysosome] → chondroitin sulfate B - dermatan sulfate (IdoA2S-GalNAc4S), degradation product 2 [lysosome] + H+ [lysosome] + N-acetylgalactosamine [lysosome] + sulfate [lysosome] | several | - | HEXD | -
(No4) | 2.0966e-06 prot_O43820 [extracellular] + pmet_HMR_7515 [lysosome] → chondroitin sulfate B - dermatan sulfate (IdoA2S-GalNAc4S), degradation product 2 [lysosome] + H+ [lysosome] + N-acetylgalactosamine [lysosome] + sulfate [lysosome] | several | - | HYAL3 | -
(No5) | 2.0032e-07 prot_P06865 [extracellular] + pmet_HMR_7515 [lysosome] → chondroitin sulfate B - dermatan sulfate (IdoA2S-GalNAc4S), degradation product 2 [lysosome] + H+ [lysosome] + N-acetylgalactosamine [lysosome] + sulfate [lysosome] | several | - | HEXA | -
HMR_7525 | chondroitin sulfate C (GalNAc6S-GlcA) proteoglycan + H2O → L-serine + chondroitin sulfate C (GalNAc6S-GlcA), free chain | lysosome | - | - | -
(No1) | chondroitin sulfate C (GalNAc6S-GlcA), free chain [lysosome] + H2O [lysosome] + 1.5632e-07 prot_P16278 [extracellular] + 1.5632e-07 prot_P10619 [extracellular] + 1.5632e-07 prot_Q99519 [extracellular] + 1.5632e-07 prot_P34059 [extracellular] → chondroitin sulfate C (GalNAc6S-GlcA), degradation product 1 [lysosome] + H+ [lysosome] + sulfate [lysosome] | several | - | CTSA and GALNS and GLB1 and NEU1 | -
(arm) | chondroitin sulfate C (GalNAc6S-GlcA), degradation product 1 + H2O → pmet_HMR_7528 | lysosome | - | HEXB or HEXD or HEXA | -
(No1) | 2.0032e-07 prot_P07686 [extracellular] + pmet_HMR_7528 [lysosome] → chondroitin sulfate C (GalNAc6S-GlcA), degradation product 2 [lysosome] + N-acetylgalactosamine [lysosome] | several | - | HEXB | -
(No1) | chondroitin sulfate C (GalNAc6S-GlcA), degradation product 2 [lysosome] + H2O [lysosome] + 1.0064e-06 prot_P08236 [extracellular] → chondroitin sulfate C (GalNAc6S-GlcA), degradation product 3 [lysosome] + glucuronate [lysosome] | several | - | GUSB | -
(No1) | chondroitin sulfate C (GalNAc6S-GlcA), degradation product 3 [lysosome] + H2O [lysosome] + 1.5632e-07 prot_P16278 [extracellular] + 1.5632e-07 prot_P10619 [extracellular] + 1.5632e-07 prot_Q99519 [extracellular] + 1.5632e-07 prot_P34059 [extracellular] → chondroitin sulfate C (GalNAc6S-GlcA), degradation product 4 [lysosome] + H+ [lysosome] + sulfate [lysosome] | several | - | CTSA and GALNS and GLB1 and NEU1 | -
(arm) | chondroitin sulfate C (GalNAc6S-GlcA), degradation product 4 + H2O → pmet_HMR_7532 | lysosome | - | HEXB or HEXD or HEXA | -
(No1) | 2.0032e-07 prot_P07686 [extracellular] + pmet_HMR_7532 [lysosome] → chondroitin sulfate C (GalNAc6S-GlcA), degradation product 5 [lysosome] + N-acetylgalactosamine [lysosome] | several | - | HEXB | -
(No2) | 2.0032e-07 prot_Q8WVB3 [extracellular] + pmet_HMR_7532 [lysosome] → chondroitin sulfate C (GalNAc6S-GlcA), degradation product 5 [lysosome] + N-acetylgalactosamine [lysosome] | several | - | HEXD | -
(No3) | 2.0032e-07 prot_P06865 [extracellular] + pmet_HMR_7532 [lysosome] → chondroitin sulfate C (GalNAc6S-GlcA), degradation product 5 [lysosome] + N-acetylgalactosamine [lysosome] | several | - | HEXA | -
(arm) | chondroitin sulfate C (GalNAc6S-GlcA), degradation product 3 + 2 H2O → pmet_HMR_7531 | lysosome | - | HEXB or HEXD or HEXA | -
(No1) | 2.0032e-07 prot_P07686 [extracellular] + pmet_HMR_7531 [lysosome] → chondroitin sulfate C (GalNAc6S-GlcA), degradation product 5 [lysosome] + H+ [lysosome] + N-acetylgalactosamine [lysosome] + sulfate [lysosome] | several | - | HEXB | -
(No2) | 2.0032e-07 prot_Q8WVB3 [extracellular] + pmet_HMR_7531 [lysosome] → chondroitin sulfate C (GalNAc6S-GlcA), degradation product 5 [lysosome] + H+ [lysosome] + N-acetylgalactosamine [lysosome] + sulfate [lysosome] | several | - | HEXD | -
(No3) | 2.0032e-07 prot_P06865 [extracellular] + pmet_HMR_7531 [lysosome] → chondroitin sulfate C (GalNAc6S-GlcA), degradation product 5 [lysosome] + H+ [lysosome] + N-acetylgalactosamine [lysosome] + sulfate [lysosome] | several | - | HEXA | -
(No2) | 2.0032e-07 prot_Q8WVB3 [extracellular] + pmet_HMR_7528 [lysosome] → chondroitin sulfate C (GalNAc6S-GlcA), degradation product 2 [lysosome] + N-acetylgalactosamine [lysosome] | several | - | HEXD | -
(No3) | 2.0032e-07 prot_P06865 [extracellular] + pmet_HMR_7528 [lysosome] → chondroitin sulfate C (GalNAc6S-GlcA), degradation product 2 [lysosome] + N-acetylgalactosamine [lysosome] | several | - | HEXA | -
(arm) | chondroitin sulfate C (GalNAc6S-GlcA), free chain + 2 H2O → pmet_HMR_7527 | lysosome | - | HEXB or HEXD or HEXA | -
(No1) | 2.0032e-07 prot_P07686 [extracellular] + pmet_HMR_7527 [lysosome] → chondroitin sulfate C (GalNAc6S-GlcA), degradation product 2 [lysosome] + H+ [lysosome] + N-acetylgalactosamine [lysosome] + sulfate [lysosome] | several | - | HEXB | -
(No2) | 2.0032e-07 prot_Q8WVB3 [extracellular] + pmet_HMR_7527 [lysosome] → chondroitin sulfate C (GalNAc6S-GlcA), degradation product 2 [lysosome] + H+ [lysosome] + N-acetylgalactosamine [lysosome] + sulfate [lysosome] | several | - | HEXD | -
(No3) | 2.0032e-07 prot_P06865 [extracellular] + pmet_HMR_7527 [lysosome] → chondroitin sulfate C (GalNAc6S-GlcA), degradation product 2 [lysosome] + H+ [lysosome] + N-acetylgalactosamine [lysosome] + sulfate [lysosome] | several | - | HEXA | -
HMR_7541 | chondroitin sulfate D (GlcNAc6S-GlcA2S) proteoglycan + H2O → L-serine + chondroitin sulfate D (GlcNAc6S-GlcA2S), free chain | lysosome | - | - | -
(No1) | chondroitin sulfate D (GlcNAc6S-GlcA2S), free chain [lysosome] + H2O [lysosome] + 1.5632e-07 prot_P16278 [extracellular] + 1.5632e-07 prot_P10619 [extracellular] + 1.5632e-07 prot_Q99519 [extracellular] + 1.5632e-07 prot_P34059 [extracellular] → chondroitin sulfate D (GlcNAc6S-GlcA2S), degradation product 1 [lysosome] + H+ [lysosome] + sulfate [lysosome] | several | - | CTSA and GALNS and GLB1 and NEU1 | -
(arm) | chondroitin sulfate D (GlcNAc6S-GlcA2S), degradation product 1 + H2O → pmet_HMR_7544 | lysosome | - | HEXB or HEXD or HEXA | -
(No1) | 2.0032e-07 prot_P07686 [extracellular] + pmet_HMR_7544 [lysosome] → chondroitin sulfate D (GlcNAc6S-GlcA2S), degradation product 2 [lysosome] + N-acetylgalactosamine [lysosome] | several | - | HEXB | -
HMR_7545 | chondroitin sulfate D (GlcNAc6S-GlcA2S), degradation product 2 + H2O → chondroitin sulfate D (GlcNAc6S-GlcA2S), degradation product 3 + H+ + sulfate | lysosome | - | - | -
(No1) | chondroitin sulfate D (GlcNAc6S-GlcA2S), degradation product 3 [lysosome] + H2O [lysosome] + 1.0064e-06 prot_P08236 [extracellular] → chondroitin sulfate D (GlcNAc6S-GlcA2S), degradation product 4 [lysosome] + glucuronate [lysosome] | several | - | GUSB | -
(No1) | chondroitin sulfate D (GlcNAc6S-GlcA2S), degradation product 4 [lysosome] + H2O [lysosome] + 1.5632e-07 prot_P16278 [extracellular] + 1.5632e-07 prot_P10619 [extracellular] + 1.5632e-07 prot_Q99519 [extracellular] + 1.5632e-07 prot_P34059 [extracellular] → chondroitin sulfate D (GlcNAc6S-GlcA2S), degradation product 5 [lysosome] + H+ [lysosome] + sulfate [lysosome] | several | - | CTSA and GALNS and GLB1 and NEU1 | -
(arm) | chondroitin sulfate D (GlcNAc6S-GlcA2S), degradation product 5 + H2O → pmet_HMR_7549 | lysosome | - | HEXB or HEXD or HEXA | -
(No1) | 2.0032e-07 prot_P07686 [extracellular] + pmet_HMR_7549 [lysosome] → chondroitin sulfate D (GlcNAc6S-GlcA2S), degradation product 6 [lysosome] + N-acetylgalactosamine [lysosome] | several | - | HEXB | -
(No2) | 2.0032e-07 prot_Q8WVB3 [extracellular] + pmet_HMR_7549 [lysosome] → chondroitin sulfate D (GlcNAc6S-GlcA2S), degradation product 6 [lysosome] + N-acetylgalactosamine [lysosome] | several | - | HEXD | -
(No3) | 2.0032e-07 prot_P06865 [extracellular] + pmet_HMR_7549 [lysosome] → chondroitin sulfate D (GlcNAc6S-GlcA2S), degradation product 6 [lysosome] + N-acetylgalactosamine [lysosome] | several | - | HEXA | -
(arm) | chondroitin sulfate D (GlcNAc6S-GlcA2S), degradation product 4 + 2 H2O → pmet_HMR_7548 | lysosome | - | HEXB or HEXD or HEXA | -
(No1) | 2.0032e-07 prot_P07686 [extracellular] + pmet_HMR_7548 [lysosome] → chondroitin sulfate D (GlcNAc6S-GlcA2S), degradation product 6 [lysosome] + H+ [lysosome] + N-acetylgalactosamine [lysosome] + sulfate [lysosome] | several | - | HEXB | -
(No2) | 2.0032e-07 prot_Q8WVB3 [extracellular] + pmet_HMR_7548 [lysosome] → chondroitin sulfate D (GlcNAc6S-GlcA2S), degradation product 6 [lysosome] + H+ [lysosome] + N-acetylgalactosamine [lysosome] + sulfate [lysosome] | several | - | HEXD | -
(No3) | 2.0032e-07 prot_P06865 [extracellular] + pmet_HMR_7548 [lysosome] → chondroitin sulfate D (GlcNAc6S-GlcA2S), degradation product 6 [lysosome] + H+ [lysosome] + N-acetylgalactosamine [lysosome] + sulfate [lysosome] | several | - | HEXA | -
(No2) | 2.0032e-07 prot_Q8WVB3 [extracellular] + pmet_HMR_7544 [lysosome] → chondroitin sulfate D (GlcNAc6S-GlcA2S), degradation product 2 [lysosome] + N-acetylgalactosamine [lysosome] | several | - | HEXD | -
(No3) | 2.0032e-07 prot_P06865 [extracellular] + pmet_HMR_7544 [lysosome] → chondroitin sulfate D (GlcNAc6S-GlcA2S), degradation product 2 [lysosome] + N-acetylgalactosamine [lysosome] | several | - | HEXA | -
(arm) | chondroitin sulfate D (GlcNAc6S-GlcA2S), free chain + 2 H2O → pmet_HMR_7543 | lysosome | - | HEXB or HEXD or HEXA | -
(No1) | 2.0032e-07 prot_P07686 [extracellular] + pmet_HMR_7543 [lysosome] → chondroitin sulfate D (GlcNAc6S-GlcA2S), degradation product 2 [lysosome] + H+ [lysosome] + N-acetylgalactosamine [lysosome] + sulfate [lysosome] | several | - | HEXB | -
(No2) | 2.0032e-07 prot_Q8WVB3 [extracellular] + pmet_HMR_7543 [lysosome] → chondroitin sulfate D (GlcNAc6S-GlcA2S), degradation product 2 [lysosome] + H+ [lysosome] + N-acetylgalactosamine [lysosome] + sulfate [lysosome] | several | - | HEXD | -
(No3) | 2.0032e-07 prot_P06865 [extracellular] + pmet_HMR_7543 [lysosome] → chondroitin sulfate D (GlcNAc6S-GlcA2S), degradation product 2 [lysosome] + H+ [lysosome] + N-acetylgalactosamine [lysosome] + sulfate [lysosome] | several | - | HEXA | -
HMR_7557 | chondroitin sulfate E (GalNAc4,6diS-GlcA) proteoglycan + H2O → L-serine + chondroitin sulfate E (GalNAc4,6diS-GlcA), free chain | lysosome | - | - | -
(No1) | chondroitin sulfate E (GalNAc4,6diS-GlcA), free chain [lysosome] + H2O [lysosome] + 3.0799e-06 prot_P15848 [extracellular] → chondroitin sulfate E (GalNAc4,6diS-GlcA), degradation product 1 [lysosome] + H+ [lysosome] + sulfate [lysosome] | several | - | ARSB | -
(No1) | chondroitin sulfate E (GalNAc4,6diS-GlcA), degradation product 1 [lysosome] + H2O [lysosome] + 1.5632e-07 prot_P16278 [extracellular] + 1.5632e-07 prot_P10619 [extracellular] + 1.5632e-07 prot_Q99519 [extracellular] + 1.5632e-07 prot_P34059 [extracellular] → chondroitin sulfate E (GalNAc4,6diS-GlcA), degradation product 2 [lysosome] + H+ [lysosome] + sulfate [lysosome] | several | - | CTSA and GALNS and GLB1 and NEU1 | -
(arm) | chondroitin sulfate E (GalNAc4,6diS-GlcA), degradation product 2 + H2O → pmet_HMR_7561 | lysosome | - | HEXB or HEXD or HEXA | -
(No1) | 2.0032e-07 prot_P07686 [extracellular] + pmet_HMR_7561 [lysosome] → chondroitin sulfate E (GalNAc4,6diS-GlcA), degradation product 3 [lysosome] + N-acetylgalactosamine [lysosome] | several | - | HEXB | -
(No1) | chondroitin sulfate E (GalNAc4,6diS-GlcA), degradation product 3 [lysosome] + H2O [lysosome] + 1.0064e-06 prot_P08236 [extracellular] → chondroitin sulfate E (GalNAc4,6diS-GlcA), degradation product 4 [lysosome] + glucuronate [lysosome] | several | - | GUSB | -
(arm) | chondroitin sulfate E (GalNAc4,6diS-GlcA), degradation product 4 + 3 H2O → pmet_HMR_7563 | lysosome | - | HEXB or HEXD or HEXA | -
(No1) | 2.0032e-07 prot_P07686 [extracellular] + pmet_HMR_7563 [lysosome] → chondroitin sulfate E (GalNAc4,6diS-GlcA), degradation product 7 [lysosome] + 2 H+ [lysosome] + N-acetylgalactosamine [lysosome] + 2 sulfate [lysosome] | several | - | HEXB | -
(No2) | 2.0032e-07 prot_Q8WVB3 [extracellular] + pmet_HMR_7563 [lysosome] → chondroitin sulfate E (GalNAc4,6diS-GlcA), degradation product 7 [lysosome] + 2 H+ [lysosome] + N-acetylgalactosamine [lysosome] + 2 sulfate [lysosome] | several | - | HEXD | -
(No3) | 2.0032e-07 prot_P06865 [extracellular] + pmet_HMR_7563 [lysosome] → chondroitin sulfate E (GalNAc4,6diS-GlcA), degradation product 7 [lysosome] + 2 H+ [lysosome] + N-acetylgalactosamine [lysosome] + 2 sulfate [lysosome] | several | - | HEXA | -
(No1) | chondroitin sulfate E (GalNAc4,6diS-GlcA), degradation product 4 [lysosome] + H2O [lysosome] + 3.0799e-06 prot_P15848 [extracellular] → chondroitin sulfate E (GalNAc4,6diS-GlcA), degradation product 5 [lysosome] + H+ [lysosome] + sulfate [lysosome] | several | - | ARSB | -
(arm) | chondroitin sulfate E (GalNAc4,6diS-GlcA), degradation product 5 + H2O → pmet_HMR_7565 | lysosome | - | CTSA or HYAL2 or GALNS or GLB1 or HYAL3 | -
(No1) | 1.5632e-07 prot_P10619 [extracellular] + pmet_HMR_7565 [lysosome] → chondroitin sulfate E (GalNAc4,6diS-GlcA), degradation product 6 [lysosome] + H+ [lysosome] + sulfate [lysosome] | several | - | CTSA | -
(arm) | chondroitin sulfate E (GalNAc4,6diS-GlcA), degradation product 6 + H2O → pmet_HMR_7566 | lysosome | - | HEXB or HEXD or HEXA | -
(No1) | 2.0032e-07 prot_P07686 [extracellular] + pmet_HMR_7566 [lysosome] → chondroitin sulfate E (GalNAc4,6diS-GlcA), degradation product 7 [lysosome] + N-acetylgalactosamine [lysosome] | several | - | HEXB | -
(No2) | 2.0032e-07 prot_Q8WVB3 [extracellular] + pmet_HMR_7566 [lysosome] → chondroitin sulfate E (GalNAc4,6diS-GlcA), degradation product 7 [lysosome] + N-acetylgalactosamine [lysosome] | several | - | HEXD | -
(No3) | 2.0032e-07 prot_P06865 [extracellular] + pmet_HMR_7566 [lysosome] → chondroitin sulfate E (GalNAc4,6diS-GlcA), degradation product 7 [lysosome] + N-acetylgalactosamine [lysosome] | several | - | HEXA | -
(No2) | 2.0966e-06 prot_Q12891 [extracellular] + pmet_HMR_7565 [lysosome] → chondroitin sulfate E (GalNAc4,6diS-GlcA), degradation product 6 [lysosome] + H+ [lysosome] + sulfate [lysosome] | several | - | HYAL2 | -
(No3) | 5.1824e-05 prot_P34059 [extracellular] + pmet_HMR_7565 [lysosome] → chondroitin sulfate E (GalNAc4,6diS-GlcA), degradation product 6 [lysosome] + H+ [lysosome] + sulfate [lysosome] | several | - | GALNS | -
(No4) | 1.9069e-06 prot_P16278 [extracellular] + pmet_HMR_7565 [lysosome] → chondroitin sulfate E (GalNAc4,6diS-GlcA), degradation product 6 [lysosome] + H+ [lysosome] + sulfate [lysosome] | several | - | GLB1 | -
(No5) | 2.0966e-06 prot_O43820 [extracellular] + pmet_HMR_7565 [lysosome] → chondroitin sulfate E (GalNAc4,6diS-GlcA), degradation product 6 [lysosome] + H+ [lysosome] + sulfate [lysosome] | several | - | HYAL3 | -
(No2) | 2.0032e-07 prot_Q8WVB3 [extracellular] + pmet_HMR_7561 [lysosome] → chondroitin sulfate E (GalNAc4,6diS-GlcA), degradation product 3 [lysosome] + N-acetylgalactosamine [lysosome] | several | - | HEXD | -
(No3) | 2.0032e-07 prot_P06865 [extracellular] + pmet_HMR_7561 [lysosome] → chondroitin sulfate E (GalNAc4,6diS-GlcA), degradation product 3 [lysosome] + N-acetylgalactosamine [lysosome] | several | - | HEXA | -
(arm) | chondroitin sulfate E (GalNAc4,6diS-GlcA), free chain + 3 H2O → pmet_HMR_7559 | lysosome | - | HEXB or HYAL2 or HEXD or HYAL3 or HEXA | -
(No1) | 2.0032e-07 prot_P07686 [extracellular] + pmet_HMR_7559 [lysosome] → chondroitin sulfate E (GalNAc4,6diS-GlcA), degradation product 3 [lysosome] + 2 H+ [lysosome] + N-acetylgalactosamine [lysosome] + 2 sulfate [lysosome] | several | - | HEXB | -
(No2) | 2.0966e-06 prot_Q12891 [extracellular] + pmet_HMR_7559 [lysosome] → chondroitin sulfate E (GalNAc4,6diS-GlcA), degradation product 3 [lysosome] + 2 H+ [lysosome] + N-acetylgalactosamine [lysosome] + 2 sulfate [lysosome] | several | - | HYAL2 | -
(No3) | 2.0032e-07 prot_Q8WVB3 [extracellular] + pmet_HMR_7559 [lysosome] → chondroitin sulfate E (GalNAc4,6diS-GlcA), degradation product 3 [lysosome] + 2 H+ [lysosome] + N-acetylgalactosamine [lysosome] + 2 sulfate [lysosome] | several | - | HEXD | -
(No4) | 2.0966e-06 prot_O43820 [extracellular] + pmet_HMR_7559 [lysosome] → chondroitin sulfate E (GalNAc4,6diS-GlcA), degradation product 3 [lysosome] + 2 H+ [lysosome] + N-acetylgalactosamine [lysosome] + 2 sulfate [lysosome] | several | - | HYAL3 | -
(No5) | 2.0032e-07 prot_P06865 [extracellular] + pmet_HMR_7559 [lysosome] → chondroitin sulfate E (GalNAc4,6diS-GlcA), degradation product 3 [lysosome] + 2 H+ [lysosome] + N-acetylgalactosamine [lysosome] + 2 sulfate [lysosome] | several | - | HEXA | -

Genes: ARSB, HEXB, HYAL2, HEXD, HYAL3, HEXA, GUSB, IDS, IDUA, CTSA, GALNS, GLB1, NEU1